One subsystem of 283166.5 (emmamglass/PATHGENN), a genome-scale metabolic model of Bartonella henselae str. Houston-1: 10 reactions and 11 genes.
The model file names no subsystems; reactions are grouped by the subsystem or pathway that their identifiers have in BiGG, VMH, KEGG or MetaCyc, so a group may be only a fragment of its pathway.
Gene identifiers with a prefix, such as aalg:AREALGSMS7_02917, appear to be sequence matches in KEGG and can belong to other species.

- (5Z)-7-carboxy-3-oxohept-5-enoyl-CoA + CoA <=> Acetyl-CoA + 5-Carboxy-2-pentenoyl-CoA in the cytosol. 3-oxo-5,6-dehydrosuberyl-CoA thiolase (EC 2.3.1.16), encoded by aalg:AREALGSMS7_02917.
- (3S)-3-Hydroxyadipyl-CoA <=> H2O + 5-Carboxy-2-pentenoyl-CoA in the cytosol. 2,3-Dehydroadipyl-Coa Hydratase (EC 4.2.1.17), encoded by bhn:PRJBM_00838 or dex:HWD60_13890.
- 2-Oxepin-2(3H)-ylideneacetyl-CoA => 2-(1,2-Epoxy-1,2-dihydrophenyl)acetyl-CoA in the cytosol. 2-(1,2-Epoxy-1,2-Dihydrophenyl)Acetyl-Coa Isomerase (EC 5.3.3.18), encoded by aalg:AREALGSMS7_02917.
- 2-Phenylacetamide + H2O + H+ <=> PACT + NH3 in the cytosol. 2-phenylacetamide amidohydrolase (EC 3.5.1.4), encoded by lagg:B0E33_10030 or vei:Veis_0353.
- ATP + CoA + PACT => PPi + AMP + 2 H+ + Phenylacetyl-CoA in the cytosol. Phenylacetate-Coa Ligase (EC 6.2.1.30), encoded by dba:Dbac_1405 or dwd:DSCW_47150.
- Phenylacetyl-CoA + NADPH + O2 + H+ => 2-(1,2-Epoxy-1,2-dihydrophenyl)acetyl-CoA + H2O + NADP in the cytosol. Phenylacetyl-Coa:Oxygen Oxidoreductase (1,2-Epoxidizing) (EC 1.14.13.149), encoded by keb:GXN75_05585.
- L-Glutamate + Phenylpyruvate <=> 2-Oxoglutarate + L-Phenylalanine in the cytosol. Phenylalanine Transaminase (EC 2.6.1.1, 2.6.1.5, 2.6.1.57), encoded by bhe:BH11640.
- 2-Hydroxy-6-ketononatrienedioate + H2O => H+ + Fumarate + Oxopent-4-enoate in the cytosol. 2-hydroxy-6-ketononotrienedioate hydrolase (EC 3.7.1.-, 3.7.1.14), encoded by psuu:Psuf_074270.
- Oxopent-4-enoate + H2O <=> 4-Hydroxy-2-oxovalerate in the cytosol. 2-oxopent-4-enoate hydratase (EC 4.2.1.80), encoded by ebw:BWG_0239.
- 2-Hydroxy-6-oxonona-2,4-diene-1,9-dioate + H2O => Succinate + H+ + Oxopent-4-enoate in the cytosol. 2-Hydroxy-6-Oxonona-2,4-Diene-1,9-Dioate Succinylhydrolase (EC 3.7.1.-, 3.7.1.14), encoded by psuu:Psuf_074270.

Genes: keb:GXN75_05585, ebw:BWG_0239, aalg:AREALGSMS7_02917, lagg:B0E33_10030, vei:Veis_0353, dba:Dbac_1405, dwd:DSCW_47150, bhn:PRJBM_00838, dex:HWD60_13890, bhe:BH11640, psuu:Psuf_074270

Subsystem: Phenylalanine metabolism